One subsystem of Path2Models BMID000000142683, a genome-scale metabolic model of Bifidobacterium asteroides (strain PRL2011): 7 reactions and 5 genes.
The model assigns no subsystems; reactions are grouped by the KEGG pathway of their KEGG reaction, so a group may be only a fragment of its pathway. Arrows are two-way because the pipeline did not curate directions.

1. R07762, EC 2.3.1.179, 2.3.1.199, 2.3.1.41
   CO(2) + 3-Oxostearoyl-[acp] + holo-[acyl-carrier protein] <=> carboxyacetyl-[acyl-carrier protein] + palmitoyl-[acyl-carrier protein]  (intracellular)
   Genes: BAST_1439

2. R07763, EC 1.1.1.100
   H(+) + 3-Oxostearoyl-[acp] + NADPH <=> 3-Hydroxyoctadecanoyl-[acp] + NADP(+)  (intracellular)
   Genes: BAST_1439

3. R07764, EC 4.2.1.134
   H2O + (2E)-Octadecenoyl-[acp] <=> 3-Hydroxyoctadecanoyl-[acp]  (intracellular)
   Genes: BAST_1439

4. R07765, EC 1.3.1.93
   H(+) + NADH(2-) + (2E)-Octadecenoyl-[acp] <=> Octadecanoyl-[acyl-carrier protein] + NAD(+)  (intracellular)
   Genes: BAST_1439

5. Stearoyl-CoA hydrolase, EC 3.1.2.2, 3.1.2.20
   H2O + stearoyl-CoA(4-) <=> H(+) + CoA + stearate  (intracellular)
   Genes: BAST_1240

6. Oleoyl-CoA hydrolase, EC 3.1.2.-, 3.1.2.2, 3.1.2.20
   H2O + oleoyl-CoA(4-) <=> H(+) + CoA + oleate  (intracellular)
   Genes: BAST_1240

7. Palmitoyl-CoA hydrolase, EC 3.1.2.2, 3.1.2.22
   H2O + palmitoyl-CoA <=> H(+) + palmitate + CoA  (intracellular)
   Genes: BAST_1240 or BAST_0715 or BAST_0720 or BAST_0853

Genes: BAST_1439, BAST_1240, BAST_0715, BAST_0720, BAST_0853

Subsystem: Biosynthesis of unsaturated fatty acids